One subsystem of Halo_GEM_v2 (Halo-GEM), a genome-scale metabolic model of an organism that the file does not name: 47 reactions and 48 genes.

1. Fe-enterobactin transport via ABC system (periplasm), EC 3.6.3.34
   ATP [cytosol] + Fe-enterobactin [periplasm] + H2O [cytosol] → ADP [cytosol] + Fe-enterobactin [cytosol] + Phosphate [cytosol] + H+ [cytosol]
   Genes: TD01GL002874 and TD01GL002875 and TD01GL002876 and b0592_missing

2. Fe-enterobactin reduction via nadph
   2 Fe-enterobactin + NADPH → 2 Enterochelin + 2 Fe2+ + NADP+ + H+  (cytosol)
   Genes: TD01GL000851

3. Iron (Fe+2) transport out via proton antiport (periplasm)
   Fe2+ [cytosol] + H+ [periplasm] → Fe2+ [periplasm] + H+ [cytosol]
   Genes: TD01GL003776

4. Ferroxidase, EC 1.16.3.1
   4 Fe2+ + O2 + 4 H+ → 2 H2O + 4 Iron (Fe3+)  (periplasm)
   Genes: TD01GL000596

5. Iron (III) transport via ABC system (periplasm to cytoplasm), EC 3.6.3.30
   ATP [cytosol] + H2O [cytosol] + Iron (Fe3+) [periplasm] → ADP [cytosol] + Phosphate [cytosol] + Iron (Fe3+) [cytosol] + H+ [cytosol]

6. Iron (+2) transport in via permease (no H+)
   Fe2+ [periplasm] → Fe2+ [cytosol]

7. 23dhbsz3 Fe III transport via ABC system periplasm
   ATP [cytosol] + H2O [cytosol] + 2-3-dihydroxybenzoylserine trimer-Fe-III [periplasm] → ADP [cytosol] + Phosphate [cytosol] + H+ [cytosol] + 2-3-dihydroxybenzoylserine trimer-Fe-III [cytosol]
   Genes: TD01GL002874 and TD01GL002875 and TD01GL002876 and b0592_missing

8. Fe(III)-(2,3-dihydroxybenzoylserine)3 reductase via NADPH
   NADPH + 2 2-3-dihydroxybenzoylserine trimer-Fe-III → 2 2-3-dihydroxybenzoylserine trimer + 2 Fe2+ + NADP+ + 3 H+  (cytosol)
   Genes: TD01GL000851

9. Molybdate transport via ABC system (periplasm), EC 3.6.3.29
   ATP [cytosol] + H2O [cytosol] + Molybdate [periplasm] → ADP [cytosol] + Phosphate [cytosol] + Molybdate [cytosol] + H+ [cytosol]
   Genes: TD01GL001218 and TD01GL001219 and TD01GL001220 and TD01GL001221

10. Selenite ABC transporter (periplasm)
   ATP [cytosol] + H2O [cytosol] + Selenite [periplasm] → ADP [cytosol] + Phosphate [cytosol] + H+ [cytosol] + Selenite [cytosol]
   Genes: TD01GL001218 and TD01GL001219 and TD01GL001220 and TD01GL001221

11. Sulfate transport via ABC system (periplasm), EC 3.6.3.25
   ATP [cytosol] + H2O [cytosol] + Sulfate [periplasm] → ADP [cytosol] + Phosphate [cytosol] + Sulfate [cytosol] + H+ [cytosol]
   Genes: TD01GL001218 and TD01GL001219 and TD01GL001220 and TD01GL001221

12. Selenatenate transport via ABC system (periplasm)
   ATP [cytosol] + H2O [cytosol] + Selenate [periplasm] → ADP [cytosol] + Phosphate [cytosol] + H+ [cytosol] + Selenate [cytosol]
   Genes: TD01GL001218 and TD01GL001219 and TD01GL001220 and TD01GL001221

13. Selenate reductase
   Menaquinol 8 + Selenate → H2O + Menaquinone 8 + Selenite  (cytosol)
   Genes: TD01GL003329 and TD01GL003330 and b1590_missing

14. Thiosulfate transport via ABC system (periplasm), EC 3.6.3.25
   ATP [cytosol] + H2O [cytosol] + Thiosulfate [periplasm] → ADP [cytosol] + Phosphate [cytosol] + H+ [cytosol] + Thiosulfate [cytosol]
   Genes: TD01GL001218 and TD01GL001219 and TD01GL001220 and TD01GL001221

15. Tungstate transport via ABC system (periplasm), EC 3.6.3.55
   ATP [cytosol] + H2O [cytosol] + Tungstate [periplasm] → ADP [cytosol] + Phosphate [cytosol] + H+ [cytosol] + Tungstate [cytosol]
   Genes: TD01GL003011 and TD01GL003012 and TD01GL003013

16. Ferric-dicitrate transport via ABC system (periplasm)
   ATP [cytosol] + H2O [cytosol] + Fe(III)hydroxamate [periplasm] → ADP [cytosol] + Phosphate [cytosol] + Fe(III)hydroxamate [cytosol] + H+ [cytosol]
   Genes: TD01GL000847 and TD01GL000852 and TD01GL003663

17. Ferrichrome transport via ABC system (periplasm), EC 3.6.3.34
   ATP [cytosol] + H2O [cytosol] + Ferrichrome [periplasm] → ADP [cytosol] + Phosphate [cytosol] + Ferrichrome [cytosol] + H+ [cytosol]
   Genes: TD01GL000847 and TD01GL000852 and TD01GL003663

18. Ferroxamine transport via ABC system (periplasm)
   ATP [cytosol] + H2O [cytosol] + Generic ferrioxamine-Fe-III [periplasm] → ADP [cytosol] + Phosphate [cytosol] + Generic ferrioxamine-Fe-III [cytosol] + H+ [cytosol]
   Genes: TD01GL000847 and TD01GL000852 and TD01GL003663

19. Iron transport from ferric-dicitrate via ABC system (periplasm)
   ATP [cytosol] + Fe(III)dicitrate [periplasm] + H2O [cytosol] → ADP [cytosol] + 2 Citrate [cytosol] + Phosphate [cytosol] + Iron (Fe3+) [cytosol] + H+ [cytosol]
   Genes: TD01GL002874 and TD01GL002875 and TD01GL002877 and TD01GL003407

20. Enterochelin transport (secretion periplasm)
   Enterochelin [periplasm] + H+ [periplasm] → Enterochelin [extracellular space] + H+ [cytosol]
   Genes: TD01GL001036

21. Copper (Cu +1) ABC transporter (periplasm), EC 3.6.3.54
   ATP [cytosol] + H2O [cytosol] + Cu+ [cytosol] → ADP [cytosol] + Phosphate [cytosol] + Cu+ [periplasm] + H+ [cytosol]
   Genes: TD01GL000475

22. Mercury (Hg+2) transport out via proton antiport (periplasm)
   Mercury charged 2 [cytosol] + H+ [periplasm] → Mercury charged 2 [periplasm] + H+ [cytosol]
   Genes: TD01GL003776

23. Cadmium (Cd+2) transport out via proton antiport (periplasm)
   Cadmium [cytosol] + H+ [periplasm] → Cadmium [periplasm] + H+ [cytosol]
   Genes: TD01GL003776

24. Magnesium (Mg+2) ABC transporter (ubtake, periplasm), EC 3.6.3.2
   ATP [cytosol] + H2O [cytosol] + Magnesium [periplasm] → ADP [cytosol] + Phosphate [cytosol] + Magnesium [cytosol] + H+ [cytosol]
   Genes: TD01GL001923

25. Ammonia reversible transport (periplasm)
   Ammonium [periplasm] ⇌ Ammonium [cytosol]
   Genes: TD01GL003658

26. Phosphate transport via ABC system (uptake, periplasm), EC 3.6.3.27
   ATP [cytosol] + H2O [cytosol] + Phosphate [periplasm] → ADP [cytosol] + 2 Phosphate [cytosol] + H+ [cytosol]
   Genes: TD01GL001287 and TD01GL001288 and TD01GL001289 and b3728_missing

27. Arsenate reductase, EC 1.20.4.1
   Arsenate + 2 Reduced glutathione → H2O + Arsenite + Oxidized glutathione  (cytosol)
   Genes: TD01GL001294 and b1064_missing

28. Sodium transport out via proton antiport (cytoplasm to periplasm)
   Sodium [cytosol] + H+ [periplasm] → Sodium [periplasm] + H+ [cytosol]
   Genes: TD01GL003552

29. Sulfate transport in via proton symport (periplasm to cytoplasm)
   Sulfate [periplasm] + H+ [periplasm] → Sulfate [cytosol] + H+ [cytosol]
   Genes: TD01GL003734

30. Calcium / sodium antiporter (1:1)
   Calcium [cytosol] + Sodium [periplasm] ⇌ Calcium [periplasm] + Sodium [cytosol]
   Genes: TD01GL001703

31. Chloride transport out via proton antiport (2:1) (periplasm)
   2 Chloride [periplasm] + H+ [cytosol] → 2 Chloride [cytosol] + H+ [periplasm]
   Genes: TD01GL003796

32. Ferric-dicitrate reductase via nadph
   2 Fe(III)dicitrate + NADPH → 4 Citrate + 2 Fe2+ + NADP+ + H+  (cytosol)
   Genes: TD01GL000851

33. Copper transport in via permease (no H+)
   Cu2+ [periplasm] → Copper [cytosol]

34. O2 transport via diffusion (periplasm)
   O2 [periplasm] ⇌ O2 [cytosol]

35. Ammonia reversible transport (periplasm)
   Ammonium [periplasm] ⇌ Ammonium [cytosol]
   Genes: TD01GL003658

36. Phosphate reversible transport via symport (periplasm)
   Phosphate [periplasm] + H+ [periplasm] → Phosphate [cytosol] + H+ [cytosol]

37. Potassium transport in via proton symport (periplasm)
   Potassium [periplasm] + H+ [periplasm] → Potassium [cytosol] + H+ [cytosol]
   Genes: TD01GL001433 or TD01GL000631 or TD01GL000488

38. Potassium transport out via proton antiport (periplasm)
   Potassium [cytosol] + H+ [periplasm] → Potassium [periplasm] + H+ [cytosol]
   Genes: TD01GL002212 or TD01GL003552

39. Potassium ABC transporter (periplasm), EC 3.6.3.10, 3.6.3.12
   ATP [cytosol] + H2O [cytosol] + Potassium [periplasm] → ADP [cytosol] + Phosphate [cytosol] + Potassium [cytosol] + H+ [cytosol]
   Genes: TD01GL001428 and TD01GL001429 and TD01GL001430

40. Zinc (Zn+2) transport out via proton antiport (periplasm)
   H+ [periplasm] + Zinc [cytosol] → H+ [cytosol] + Zinc [periplasm]
   Genes: TD01GL003776

41. Zinc (Zn+2) transport via ABC system (periplasm), EC 3.6.3.5
   ATP [cytosol] + H2O [cytosol] + Zinc [periplasm] → ADP [cytosol] + Phosphate [cytosol] + H+ [cytosol] + Zinc [cytosol]
   Genes: TD01GL000228 and TD01GL000229 and TD01GL002075

42. Manganese (Mn+2) transport out via proton antiport (periplasm)
   Manganese [cytosol] + H+ [periplasm] → Manganese [periplasm] + H+ [cytosol]
   Genes: TD01GL003776

43. Manganese transport in via permease (no H+)
   Manganese [periplasm] → Manganese [cytosol]

44. Cobalt (Co+2) transport out via proton antiport (periplasm)
   Co2+ [cytosol] + H+ [periplasm] → Co2+ [periplasm] + H+ [cytosol]
   Genes: TD01GL003776

45. Cobalt transport in via permease (no H+)
   Co2+ [periplasm] → Co2+ [cytosol]

46. Nickle (Ni+2) transport out via proton antiport (periplasm)
   Nickel [cytosol] + H+ [periplasm] → Nickel [periplasm] + H+ [cytosol]
   Genes: TD01GL003776

47. Nickel transport via ABC system (uptake, periplasm), EC 3.6.3.24
   ATP [cytosol] + H2O [cytosol] + Nickel [periplasm] → ADP [cytosol] + Phosphate [cytosol] + Nickel [cytosol] + H+ [cytosol]
   Genes: TD01GL000690 or TD01GL001923 or TD01GL001090

Subsystem: Inorganic Ion Transport and Metabolism